AGORA2 Staphylococcus aureus subsp aureus C160: Naphthalene degradation
Organism: Staphylococcus aureus subsp aureus C160
3 reactions and 1 gene.

- 4-Hydroxymethylsalicylate + 2 H+ + NADH + O2 => 4-Hydroxymethylcatechol + CO2 + H2O + NAD+ in the cytosol. salicylate,NADH:oxygen oxidoreductase (EC 1.14.13.1), encoded by SFAG_RS06340.
- 2 H+ + m-Cresotic acid + NADH + O2 => 4-Methylcatechol + CO2 + H2O + NAD+ in the cytosol. salicylate,NADH:oxygen oxidoreductase (EC 1.14.13.1), encoded by SFAG_RS06340.
- 3-Methylsalicylate + 2 H+ + NADH + O2 => 3-Methylcatechol + CO2 + H2O + NAD+ in the cytosol. salicylate,NADH:oxygen oxidoreductase (EC 1.14.13.1), encoded by SFAG_RS06340.